UMP biosynthesis III in an organism or community that the file does not name
Subsystem of PC (cumbof/muODE), a genome-scale metabolic model of an organism or community that the file does not name. It holds 8 reactions and 8 genes.

- H2O + 2 ATP + L-Glutamine + H2CO3 → 2 H+ + 2 ADP + Phosphate + L-Glutamate + Carbamoylphosphate in the cytosol. hydrogen-carbonate:L-glutamine amido-ligase (ADP-forming, carbamate-phosphorylating) (EC 6.3.5.5), encoded by (CP102288_1_1362 or CP102288_1_228) and CP102288_1_1363.
- Carbamoylphosphate + L-Aspartate ⇌ H+ + Phosphate + N-Carbamoyl-L-aspartate in the cytosol. Carbamoyl-phosphate:L-aspartate carbamoyltransferase (EC 2.1.3.2), encoded by CP102288_1_526.
- H2O + S-Dihydroorotate ⇌ H+ + N-Carbamoyl-L-aspartate in the cytosol. (S)-Dihydroorotate amidohydrolase (EC 3.5.2.3), encoded by CP102288_1_1521.
- NAD + S-Dihydroorotate → H+ + NADH + Orotate in the cytosol. (S)-dihydroorotate:NAD+ oxidoreductase (EC 1.3.1.14), encoded by CP102288_1_1421.
- PRPP + Orotate → H+ + PPi + Orotidylic acid in the cytosol. Orotidine-5'-phosphate:diphosphate phospho-alpha-D-ribosyl-transferase (EC 2.4.2.10), encoded by CP102288_1_2234.
- H+ + Orotidylic acid → CO2 + UMP in the cytosol. orotidine-5'-phosphate carboxy-lyase (UMP-forming) (EC 4.1.1.23), encoded by CP102288_1_1538.
- 2 ATP + NH3 + H2CO3 → 2 H+ + 2 ADP + Phosphate + Carbamoylphosphate in the cytosol. rxn07456 (EC 6.3.5.5), encoded by (CP102288_1_1362 or CP102288_1_228) and CP102288_1_1363.
- PRPP + 5-FU → PPi + 5-Fluorouridine monophosphate in the cytosol. 5-fluorouridine monophosphate:diphosphate phospho-alpha-D-ribosyl-transferase (EC 2.4.2.10), encoded by CP102288_1_2234.

Genes: CP102288_1_1362, CP102288_1_228, CP102288_1_1363, CP102288_1_1538, CP102288_1_526, CP102288_1_1421, CP102288_1_2234, CP102288_1_1521